Riboflavin metabolism in Prevotella denticola F0289
Subsystem of 767031.3 (emmamglass/PATHGENN), a genome-scale metabolic model of Prevotella denticola F0289. It holds 10 reactions and 11 genes.
The model file names no subsystems; reactions are grouped by the subsystem or pathway that their identifiers have in BiGG, VMH, KEGG or MetaCyc, so a group may be only a fragment of its pathway.
Identifiers like bha:BH0497 are KEGG genes, often of other species, which seem to stand in for this genome's matching genes.

- 5-Amino-6--5-phosphoribitylaminouracil + H2O -> Phosphate + 4--1-D-Ribitylamino-5-aminouracil in the cytosol. 5-amino-6-(5-phosphoribitylamino)uracil phosphatase (EC 3.1.3.-, 3.1.3.104), encoded by bha:BH0497 or erm:EYR00_04730 or plen:EIM92_08715.
- 4--1-D-Ribitylamino-5-aminouracil + 3-4-dihydroxy-2-butanone4-phosphate -> 6-7-Dimethyl-8--1-D-ribityllumazine + 2 H2O + Phosphate + H+ in the cytosol. 5-amino-6-(D-ribitylamino)uracil butanedionetransferase (EC 2.5.1.78), encoded by pdn:HMPREF9137_0133.
- H+ + 2 6-7-Dimethyl-8--1-D-ribityllumazine -> Riboflavin + 4--1-D-Ribitylamino-5-aminouracil in the cytosol. 6,7-Dimethyl-8-(1-D-ribityl)lumazine:6,7-dimethyl-8-(1-D-ribityl) (EC 2.5.1.9), encoded by pdn:HMPREF9137_2187.
- Riboflavin + ATP <-> FMN + ADP in the cytosol. ATP:riboflavin 5'-phosphotransferase (EC 2.7.1.26), encoded by sbr:SY1_23010 or pdn:HMPREF9137_2050.
- ATP + FMN -> FAD + PPi in the cytosol. ATP:FMN adenylyltransferase (EC 2.7.7.2), encoded by sbr:SY1_23010 or pdn:HMPREF9137_2050.
- H2O + FMN -> Phosphate + H+ + Riboflavin in the cytosol. Fmn Hydrolase (EC 3.1.3.-, 3.1.3.102, 3.1.3.2), encoded by pdn:HMPREF9137_0039 or erm:EYR00_04730 or pdn:HMPREF9137_2453.
- NADP + 5-Amino-6--5-phosphoribitylaminouracil <-> NADPH + H+ + 5-Amino-6--5-phosphoribosylaminouracil in the cytosol. 5-Amino-6-(5-Phosphoribitylamino)Uracil:Nadp+ 1'-Oxidoreductase (EC 1.1.1.193), encoded by pdn:HMPREF9137_0333.
- D-Ribulose5-phosphate -> Formate + H+ + 3-4-dihydroxy-2-butanone4-phosphate in the cytosol. 3,4-Dihydroxy-2-butanone 4-phosphate synthase (EC 4.1.99.12), encoded by pdn:HMPREF9137_1881.
- 3 H2O + GTP -> PPi + Formate + 3 H+ + 2,5-Diamino-6-(5'-phosphoribosylamino)-4-pyrimidineone in the cytosol. GTP 7,8-8,9-dihydrolase (diphosphate-forming) (EC 3.5.4.25), encoded by pdn:HMPREF9137_1881.
- 2,5-Diamino-6-(5'-phosphoribosylamino)-4-pyrimidineone + H2O + H+ -> 5-Amino-6--5-phosphoribosylaminouracil + NH3 in the cytosol. 2,5-Diamino-6-hydroxy-4-(5-phosphoribosylamino)-pyrimidine 2-aminohydrolase (EC 3.5.4.26), encoded by pdn:HMPREF9137_0333.

Genes: sbr:SY1_23010, pdn:HMPREF9137_2050, pdn:HMPREF9137_0133, bha:BH0497, erm:EYR00_04730, plen:EIM92_08715, pdn:HMPREF9137_0039, pdn:HMPREF9137_2453, pdn:HMPREF9137_2187, pdn:HMPREF9137_0333, pdn:HMPREF9137_1881